Reactions with no subsystem in Neisseria meningitidis serogroup C / serotype 2a (strain ATCC 700532 / FAM18) (part 3 of 4)
Subsystem of Path2Models BMID000000141443, a genome-scale metabolic model of Neisseria meningitidis serogroup C / serotype 2a (strain ATCC 700532 / FAM18). It holds 571 reactions and 305 genes.

- H(+) + H(+) + apo-4'-lycopenoate + NADPH ⇌ apo-4'-lycopenal + H2O + NADP(+) in the intracellular. MNXR62516_i (EC 1.2.1.-), encoded by MetaCyc_GJDX_1225_MONOMER.
- 2 H(+) + riboflavin + NADPH ⇌ H(+) + reduced riboflavin + NADP(+) in the intracellular. reduced-riboflavin:NADP+ oxidoreductase (EC 1.5.1.30, 1.5.1.41), encoded by MetaCyc_GJDX_740_MONOMER. KEGG R05707.
- H(+) + (S)-2-hydroxy-2-ethyl-3-oxobutanoate + NADPH ⇌ (2R,3R)-2,3-dihydroxy-3-methylpentanoate + NADP(+) in the intracellular. MNXR3146_i (EC 1.1.1.86), encoded by MetaCyc_GJDX_1407_MONOMER.
- (4S)-4-hydroxy-2,3,4,5-tetrahydro-(2S)-dipicolinate + NADPH + H(+) ⇌ (S)-2,3,4,5-tetrahydrodipicolinate(2-) + NADP(+) + H2O in the intracellular. RXN-14014, encoded by MetaCyc_GJDX_195_MONOMER.
- H(+) + [protein]-disulfide + NADPH ⇌ [protein]-dithiol + NADP(+) in the intracellular. protein-dithiol:NADP+ oxidoreductase (EC 1.8.1.8), encoded by MetaCyc_GJDX_1364_MONOMER. KEGG R03914.
- H(+) + NADPH + 3-oxo-docosapentaenoyl-CoA ⇌ NADP(+) + 3-hydroxy-docosapentaenoyl-CoA in the intracellular. MNXR62989_i (EC 1.1.1.100), encoded by MetaCyc_GJDX_301_MONOMER.
- H(+) + NADPH + 3-oxo-eicosatrienoyl-CoA ⇌ NADP(+) + 3-hydroxy-eicosatrienoyl-CoA in the intracellular. MNXR62733_i (EC 1.1.1.100), encoded by MetaCyc_GJDX_301_MONOMER.
- H(+) + a 3-oxo-cis-Δ9-hexadecenoyl-[acp] + NADPH ⇌ a 3R-hydroxy cis Δ9-hexadecenoyl-[acp] + NADP(+) in the intracellular. MNXR20969_i (EC 1.1.1.100), encoded by MetaCyc_GJDX_301_MONOMER.
- a 3R-hydroxy cis Δ9-hexadecenoyl-[acp] ⇌ a trans-Δ3-cis-Δ9-hexadecenoyl-[acp] + H2O in the intracellular. MNXR20970_i (EC 4.2.1.59), no gene assigned.
- H(+) + a cis,cis-delta7,25-3-oxo-C44:2-[acp] + NADPH ⇌ a cis,cis-delta7,25-3-hydroxyC44:2-[acp] + NADP(+) in the intracellular. MNXR64056_i (EC 1.1.1.100), encoded by MetaCyc_GJDX_301_MONOMER.
- H(+) + a cis,cis-delta15,33-3-oxo-C52:2-[acp] + NADPH ⇌ a cis,cis-delta15,33-3-hydroxy C52:2-[acp] + NADP(+) in the intracellular. MNXR64017_i (EC 1.1.1.100), encoded by MetaCyc_GJDX_301_MONOMER.
- H(+) + a cis,cis-delta5,23-3-oxo-C42:2-[acp] + NADPH ⇌ a cis,cis-delta5,23-3-hydroxyC42:2-[acp] + NADP(+) in the intracellular. MNXR64024_i (EC 1.1.1.100), encoded by MetaCyc_GJDX_301_MONOMER.
- H(+) + a 3-oxo-pimelyl-[acp] methyl ester + NADPH ⇌ a 3R-hydroxypimelyl-[acp] methyl ester + NADP(+) in the intracellular. MNXR21510_i (EC 1.1.1.100), no gene assigned.
- a 3R-hydroxypimelyl-[acp] methyl ester ⇌ an enoylpimelyl-[acp] methyl ester + H2O in the intracellular. MNXR21511_i (EC 4.2.1.59), no gene assigned.
- H(+) + a cis,cis-delta7,19-3-oxo-C38:2-[acp] + NADPH ⇌ a cis,cis-delta7,19-3-hydroxyC38:2-[acp] + NADP(+) in the intracellular. MNXR64040_i (EC 1.1.1.100), encoded by MetaCyc_GJDX_301_MONOMER.
- H(+) + a cis,cis-delta21,39-3-oxo-C58:2-[acp] + NADPH ⇌ a cis,cis-delta21,39-3-hydroxyC58:2-[acp] + NADP(+) in the intracellular. MNXR64074_i (EC 1.1.1.100), encoded by MetaCyc_GJDX_301_MONOMER.
- H2O + NADP(+) + (S)-lactaldehyde ⇌ 2 H(+) + (S)-lactate + NADPH in the intracellular. MNXR13278_i (EC 1.2.1.-, 1.2.1.22), no gene assigned.
- (S)-lactate + 2 ferricytochrome c ⇌ 2 a reduced c-type cytochrome + pyruvate in the intracellular. MNXR61999_i (EC 1.1.2.3), encoded by MetaCyc_GJDX_1249_MONOMER.
- H2O + 2 ferricytochrome c + hydroxylamine ⇌ 5 H(+) + nitrite + 2 a reduced c-type cytochrome in the intracellular. MNXR61976_i (EC 1.7.2.-), no gene assigned.
- a reduced c-type cytochrome + an oxidized cytochrome c554 ⇌ a reduced cytochrome c554 + ferricytochrome c in the intracellular. MNXR63084_i, no gene assigned.
- pyruvate + 2-Hydroxyethyl-ThPP ⇌ H(+) + 2-acetyllactate + Thiamine diphosphate in the intracellular. 2-Acetolactate pyruvate-lyase (carboxylating) (EC 2.2.1.6), encoded by NMC1496 or NMC1497. KEGG R03050, R04672.
- Thiamine diphosphate + a [pyruvate dehydrogenase E2 protein] N6-S-acetyldihydrolipoyl-L-lysine ⇌ a [pyruvate dehydrogenase E2 protein] N6-lipoyl-L-lysine + 2-Hydroxyethyl-ThPP in the intracellular. MNXR62612_i, encoded by MetaCyc_GJDX_1215_MONOMER.
- H(+) + pyruvate + a [pyruvate dehydrogenase E2 protein] N6-lipoyl-L-lysine ⇌ CO(2) + a [pyruvate dehydrogenase E2 protein] N6-S-acetyldihydrolipoyl-L-lysine in the intracellular. MNXR24112_i (EC 1.2.4.1), encoded by MetaCyc_GJDX_1215_MONOMER.
- 2 H(+) + L-2-amino-3-oxobutanoate ⇌ ammonioacetone + CO(2) in the intracellular. R03758 (EC 1.1.1.103), no gene assigned. KEGG R03758.
- H(+) + 3-methyl-2-oxobutanoate ⇌ CO(2) + isobutyraldehyde in the intracellular. MNXR22886_i (EC 4.1.1.72), encoded by MetaCyc_GJDX_1410_MONOMER.
- glycine + a [glycine-cleavage complex H protein] N6-lipoyl-L-lysine ⇌ a [glycine-cleavage complex H protein] N6-aminomethyldihydrolipoyl-L-lysine + CO(2) in the intracellular. MNXR20389_i (EC 1.4.4.2), encoded by MetaCyc_GJDX_1509_MONOMER.
- H(+) + a 2(R)-hydroperoxy fatty acid ⇌ CO(2) + H2O + fatty aldehyde in the intracellular. MNXR63219_i, no gene assigned.
- CO(2) + a 3-oxoacyl-[acp] + holo-[acyl-carrier protein] ⇌ a malonyl-[acp] + acyl-[acyl-carrier protein] in the intracellular. MNXR61508_i (EC 2.3.1.41), encoded by MetaCyc_GJDX_219_MONOMER or MetaCyc_GJDX_306_MONOMER.
- pyruvate + 3'-phospho-L-histidine ⇌ a [protein]-L-histidine + phosphoenolpyruvate in the intracellular. MNXR61613_i (EC 2.7.3.9), encoded by MetaCyc_GJDX_1922_MONOMER.
- 3'-phospho-L-histidine + alpha-lactose ⇌ lactose 6-phosphate + a [protein]-L-histidine in the intracellular. MNXR62005_i (EC 2.7.1.69), encoded by MetaCyc_GJDX_1924_MONOMER.
- H2O + a [protein]-L-histidine + D-fructofuranose 1-phosphate(2-) ⇌ keto-D-fructose + 3'-phospho-L-histidine in the intracellular. MNXR61950_i (EC 2.7.1.69), encoded by MetaCyc_GJDX_1924_MONOMER.
- sucrose + 3'-phospho-L-histidine ⇌ a [protein]-L-histidine + sugar phosphate in the intracellular. MNXR61610_i (EC 2.7.1.69), encoded by MetaCyc_GJDX_1924_MONOMER.
- H2O + N-acetyl-alpha-D-mannosamine + phosphoenolpyruvate ⇌ phosphate + N-acetylneuraminate in the intracellular. MNXR62044_i (EC 2.5.1.56), encoded by MetaCyc_GJDX_55_MONOMER.
- H(+) + diphosphate(3-) + CMP-N-acetyl-beta-neuraminate ⇌ CTP(3-) + N-acetylneuraminate in the intracellular. MNXR63849_i (EC 2.7.7.43), encoded by MetaCyc_GJDX_56_MONOMER.
- H(+) + a 1,2-diacylglycerol-3-phosphate + CTP(3-) ⇌ diphosphate(3-) + a CDP-2,3,4-saturated-diacylglycerol in the intracellular. MNXR63932_i (EC 2.7.7.41), encoded by MetaCyc_GJDX_178_MONOMER.
- Dimethylallyl diphosphate + polynucleotide ⇌ diphosphate(3-) + a tRNA containing N6-dimethylallyladenosine in the intracellular. MNXR63935_i (EC 2.5.1.75), encoded by MetaCyc_GJDX_893_MONOMER.
- ATP + a glutamine synthase ⇌ diphosphate(3-) + adenylyl-glutamine synthase in the intracellular. MNXR20434_i (EC 2.7.7.42), encoded by MetaCyc_GJDX_226_MONOMER.
- 2'-deoxyribonucleoside triphosphate + DNA ⇌ diphosphate(3-) + DNA in the intracellular. Deoxynucleoside triphosphate:DNA deoxynucleotidyltransferase (EC 2.7.7.31, 2.7.7.49, 2.7.7.7), encoded by MetaCyc_GJDX_1308_MONOMER or MetaCyc_GJDX_1311_MONOMER or MetaCyc_GJDX_320_MONOMER or MetaCyc_GJDX_388_MONOMER or MetaCyc_GJDX_644_MONOMER or MetaCyc_GJDX_708_MONOMER or MetaCyc_GJDX_1302_MONOMER or MetaCyc_GJDX_1359_MONOMER or MetaCyc_GJDX_1401_MONOMER or MetaCyc_GJDX_1852_MONOMER. KEGG R00379.
- DNA + 2,6-diamino-5-formamido-4-hydroxypyrimidine ⇌ a DNA containing ring-opened 7-methylguanine + H2O in the intracellular. MNXR36914_i (EC 3.2.2.23), encoded by MetaCyc_GJDX_1173_MONOMER.
- DNA ⇌ a nucleoside monophosphate in the intracellular. MNXR37948_i (EC 3.1.11.-), encoded by MetaCyc_GJDX_1308_MONOMER.
- a tRNA precursor with a 5' extension and a short 3' extension ⇌ a tRNA precursor with a 5' extension + a nucleoside monophosphate in the intracellular. MNXR38001_i (EC 3.1.13.5), no gene assigned.
- a tRNA precursor with a 5' extension and a long 3' trailer ⇌ a tRNA precursor with a 5' extension + a nucleoside monophosphate in the intracellular. MNXR37944_i (EC 3.1.13.1), encoded by MetaCyc_GJDX_1061_MONOMER.
- a tRNA precursor with a 5' extension ⇌ a single-stranded RNA + an uncharged tRNA in the intracellular. MNXR24308_i (EC 3.1.26.5), encoded by MetaCyc_GJDX_1061_MONOMER or MetaCyc_GJDX_317_MONOMER.
- RNase E degradation substrate mRNA ⇌ a single-stranded RNA in the intracellular. MNXR19661_i (EC 3.1.26.12), encoded by MetaCyc_GJDX_190_MONOMER or MetaCyc_GJDX_1061_MONOMER.
- RNase E mRNA processing substrate ⇌ RNase E processing product mRNA + a single-stranded RNA in the intracellular. MNXR24321_i (EC 3.1.26.12), encoded by MetaCyc_GJDX_190_MONOMER or MetaCyc_GJDX_1061_MONOMER.
- RNase III mRNA processing substrate ⇌ RNase III processing product mRNA + 2 a single-stranded RNA in the intracellular. MNXR19663_i (EC 3.1.26.3), encoded by MetaCyc_GJDX_1061_MONOMER or MetaCyc_GJDX_623_MONOMER.
- 5S rRNA + 2 a single-stranded RNA ⇌ 9S rRNA in the intracellular. MNXR24322_i (EC 3.1.26.12), encoded by MetaCyc_GJDX_190_MONOMER or MetaCyc_GJDX_1061_MONOMER.
- RNase G degradation substrate mRNA ⇌ 2 a single-stranded RNA in the intracellular. MNXR24323_i (EC 3.1.26.12), encoded by MetaCyc_GJDX_190_MONOMER or MetaCyc_GJDX_1061_MONOMER.
- a tRNA precursor with a 5' extension and a short 3' extension ⇌ a single-stranded RNA + a tRNA precursor with a short 3' extension in the intracellular. MNXR19665_i (EC 3.1.26.5), encoded by MetaCyc_GJDX_1061_MONOMER or MetaCyc_GJDX_317_MONOMER.
- a tRNA precursor with a short 3' extension ⇌ an uncharged tRNA + a nucleoside monophosphate in the intracellular. MNXR38002_i (EC 3.1.13.5), no gene assigned.
- ribonucleoside diphosphate + an uncharged tRNA ⇌ a tRNA precursor with a short 3' extension + phosphate in the intracellular. MNXR38000_i (EC 2.7.7.56), encoded by MetaCyc_GJDX_1097_MONOMER or MetaCyc_GJDX_1347_MONOMER.
- DNA ⇌ DNA + a nucleoside monophosphate in the intracellular. MNXR36846_i (EC 3.1.11.2), encoded by MetaCyc_GJDX_1667_MONOMER.
- a nucleoside monophosphate ⇌ RNase II degradation substrate mRNA in the intracellular. MNXR36848_i (EC 3.1.13.1), encoded by MetaCyc_GJDX_1061_MONOMER.
- a tRNA precursor with a 5' extension and a long 3' trailer ⇌ a tRNA precursor with a 5' extension and a short 3' extension + a nucleoside monophosphate in the intracellular. MNXR37998_i (EC 3.1.13.1), encoded by MetaCyc_GJDX_1061_MONOMER.
- a polycistronic tRNA precursor ⇌ a tRNA precursor with a 5' extension and a short 3' extension + a polycistronic tRNA precursor in the intracellular. MNXR24313_i (EC 3.1.26.12), encoded by MetaCyc_GJDX_190_MONOMER or MetaCyc_GJDX_1061_MONOMER.
- ribonucleoside diphosphate + a tRNA precursor with a 5' extension ⇌ a tRNA precursor with a 5' extension and a short 3' extension + phosphate in the intracellular. MNXR37999_i (EC 2.7.7.56), encoded by MetaCyc_GJDX_1097_MONOMER or MetaCyc_GJDX_1347_MONOMER.
- a polycistronic tRNA precursor ⇌ a polycistronic tRNA precursor + a tRNA precursor with a 5' extension and a long 3' trailer in the intracellular. MNXR24306_i (EC 3.1.26.12), encoded by MetaCyc_GJDX_190_MONOMER or MetaCyc_GJDX_1061_MONOMER.
- H2O + a RNA-DNA hybrid ⇌ DNA + a nucleoside monophosphate in the intracellular. MNXR61655_i (EC 3.1.26.4), encoded by MetaCyc_GJDX_186_MONOMER or MetaCyc_GJDX_1457_MONOMER.
- H2O + oligonucleotide ⇌ a nucleoside monophosphate in the intracellular. MNXR61639_i (EC 3.1.13.3), encoded by MetaCyc_GJDX_354_MONOMER.
- H2O + single-stranded DNA ⇌ a single-stranded oligodeoxyribonucleotide + a nucleoside monophosphate in the intracellular. MNXR61637_i (EC 3.1.11.6), encoded by MetaCyc_GJDX_258_MONOMER or MetaCyc_GJDX_1235_MONOMER.
- H2O + DNA ⇌ a double stranded DNA with 5'-terminal phosphate in the intracellular. MNXR61646_i (EC 3.1.21.4, 3.1.21.5), encoded by MetaCyc_GJDX_1143_MONOMER.
- 2 H(+) + diphosphate(3-) + AMP + glutamyl-queuosine at position 34 of a tRNAAsp ⇌ ATP + L-glutamate + queuosine at position 34 of a tRNAAsp in the intracellular. MNXR63924_i (EC 2.4.1.-), encoded by MetaCyc_GJDX_1719_MONOMER.
- a 5,10-methylene-tetrahydrofolate + ATP + L-glutamate ⇌ a 5,10-methylene-tetrahydrofolate + ADP + phosphate in the intracellular. MNXR37935_i (EC 6.3.2.17), no gene assigned.
- a tetrahydrofolate-glutamate + ATP + L-glutamate ⇌ a tetrahydrofolate-glutamate + ADP + phosphate in the intracellular. MNXR37108_i (EC 6.3.2.17), no gene assigned.
- 2-oxoglutarate + aromatic amino acid ⇌ L-glutamate + an aromatic oxo-acid in the intracellular. MNXR61606_i (EC 2.6.1.57), encoded by MetaCyc_GJDX_470_MONOMER or MetaCyc_GJDX_1512_MONOMER.
- ATP + messenger RNA ⇌ diphosphate(3-) + messenger RNA in the intracellular. MNXR62071_i (EC 2.7.7.19), encoded by MetaCyc_GJDX_764_MONOMER.
- diphosphate(3-) + CMP-N-acyl-beta-neuraminate ⇌ N-acylneuraminate + CTP(3-) in the intracellular. CTP:N-acylneuraminate cytidylyltransferase (EC 2.7.7.43), encoded by MetaCyc_GJDX_56_MONOMER. KEGG R02599.
- ATP + a tRNA precursor + 2 CTP(3-) ⇌ 3 diphosphate(3-) + a tRNA containing a 3' CCA end in the intracellular. MNXR24844_i (EC 2.7.7.72), encoded by MetaCyc_GJDX_1097_MONOMER.
- H(+) + MoO2-molybdopterin cofactor + GTP ⇌ diphosphate(3-) + Mo(VI)-molybdopterin guanine dinucleotide in the intracellular. MNXR63860_i (EC 2.7.7.77), encoded by MetaCyc_GJDX_1104_MONOMER.
- H(+) + 2 phosphate ⇌ diphosphate(3-) + H2O in the intracellular. diphosphate phosphohydrolase (EC 3.6.1.1), encoded by MetaCyc_GJDX_569_MONOMER. KEGG R00004.
- diphosphate(3-) + a carboxy-adenylated-[ThiS sulfur-carrier protein] ⇌ a ThiS sulfur-carrier protein + ATP in the intracellular. MNXR24017_i (EC 2.7.7.73), no gene assigned.
- 2-iminoacetate + 1-deoxy-D-xylulose 5-phosphate(2-) + a thiocarboxy-adenylated-[ThiS-Protein] ⇌ a ThiS sulfur-carrier protein + 2 H2O + (R,Z)- 2-(2-carboxy-4-methylthiazol-5(2H)-ylidene)ethyl phosphate in the intracellular. MNXR24802_i (EC 2.8.1.10), encoded by MetaCyc_GJDX_1949_MONOMER.
- H2O + GTP ⇌ H(+) + diphosphate(3-) + 7,8-dihydro-D-neopterin 2',3'-cyclic phosphate(1-) + formate in the intracellular. MNXR20824_i (EC 3.5.4.n2), encoded by MetaCyc_GJDX_739_MONOMER.
- H2O + GTP ⇌ H(+) + formate + 7,8-dihydroneopterin 3'-triphosphate(4-) in the intracellular. GTP 7,8-8,9-dihydrolase (EC 3.5.4.16), encoded by MetaCyc_GJDX_739_MONOMER. KEGG R00424.
- 3 H(+) + 5'-deoxyadenosine + formate + L-methionine zwitterion + 4-amino-2-methyl-5-phosphonatomethylpyrimidine(2-) + carbon monoxide ⇌ S-adenosyl-L-methionine + 5-amino-1-(5-phosphonato-D-ribosyl)imidazol-3-ium in the intracellular. MNXR57577_i (EC 4.1.99.17), encoded by MetaCyc_GJDX_1918_MONOMER.
- H(+) + DNA-6-Methyl-Amino-Purines + S-adenosyl-L-homocysteine ⇌ DNA-Adenines + S-adenosyl-L-methionine in the intracellular. R02961 (EC 2.1.1.72), encoded by MetaCyc_GJDX_754_MONOMER. KEGG R02961.
- H(+) + S-adenosyl-L-homocysteine + a DNA-N4-methylcytosine ⇌ DNA-Cytosines + S-adenosyl-L-methionine in the intracellular. MNXR61481_i (EC 2.1.1.113), encoded by MetaCyc_GJDX_754_MONOMER.
- H(+) + S-adenosyl-L-homocysteine + a tRNA containing 5-methyluridine54 ⇌ S-adenosyl-L-methionine + a tRNA uridine54 in the intracellular. MNXR64212_i (EC 2.1.1.35), encoded by MetaCyc_GJDX_1513_MONOMER.
- H(+) + S-adenosyl-L-homocysteine + menaquinol-8 ⇌ S-adenosyl-L-methionine + 2-demethylmenaquinol-8 in the intracellular. MNXR710_i (EC 2.1.1.163), encoded by MetaCyc_GJDX_684_MONOMER.
- H(+) + S-adenosyl-L-homocysteine + N1-methylguanine9 in tRNA ⇌ guanine9 in tRNA + S-adenosyl-L-methionine in the intracellular. MNXR57541_i (EC 2.1.1.221), encoded by MetaCyc_GJDX_520_MONOMER.
- H(+) + S-adenosyl-L-homocysteine + N1-methylguanine37 in tRNA ⇌ guanine37 in tRNA + S-adenosyl-L-methionine in the intracellular. MNXR57540_i (EC 2.1.1.228), encoded by MetaCyc_GJDX_520_MONOMER.
- H(+) + S-adenosyl-L-homocysteine + tRNA containing 5-methylaminomethyl-2-thiouridylate ⇌ S-adenosyl-L-methionine + a tRNA containing 5-aminomethyl-2-thiouridine in the intracellular. S-adenosyl-L-methionine:tRNA 5-methylaminomethyl-2-thiouridine methyltransferase (EC 2.1.1.61), encoded by MetaCyc_GJDX_1389_MONOMER. KEGG R00601.
- 2 H(+) + an epoxyqueuosine34 in tRNA + adenine + L-methionine zwitterion ⇌ a 7-aminomethyl-7-deazaguanosine34 in tRNA + S-adenosyl-L-methionine in the intracellular. MNXR24120_i (EC 2.4.99.17), encoded by MetaCyc_GJDX_358_MONOMER.
- 7-ammoniomethyl-7-deazaguanine + a guanine34 in tRNA ⇌ a 7-aminomethyl-7-deazaguanosine34 in tRNA + guanine in the intracellular. MNXR63854_i (EC 2.4.2.29), encoded by MetaCyc_GJDX_655_MONOMER.
- H2O + guanosine ⇌ aldehydo-D-ribose + guanine in the intracellular. MNXR24172_i (EC 3.2.2.1), no gene assigned.
- H2O + uridine ⇌ uracil + aldehydo-D-ribose in the intracellular. MNXR6175_i (EC 3.2.2.3), no gene assigned.
- H2O + cytidine ⇌ aldehydo-D-ribose + cytosine in the intracellular. MNXR5507_i (EC 3.2.2.-), no gene assigned.
- beta-D-ribose ⇌ aldehydo-D-ribose in the intracellular. MNXR24255_i, no gene assigned.
- H2O + adenosine ⇌ adenine + aldehydo-D-ribose in the intracellular. MNXR20082_i (EC 3.2.2.7), no gene assigned.
- uracil + an AP(apurinic or apyrimidinic) site created by glycosylic bond cleavage ⇌ a DNA with uracil in the intracellular. MNXR24137_i (EC 3.2.2.27), encoded by MetaCyc_GJDX_1073_MONOMER.
- H(+) + queuine + a guanine34 in tRNA ⇌ guanine + queuosine at position 34 of a tRNA in the intracellular. MNXR62085_i (EC 2.4.2.29), encoded by MetaCyc_GJDX_655_MONOMER.
- an epoxyqueuosine34 in tRNA ⇌ queuosine at position 34 of a tRNA in the intracellular. MNXR49556_i, no gene assigned.
- S-adenosyl-L-homocysteine + malonyl-CoA methyl ester ⇌ S-adenosyl-L-methionine + malonyl-CoA in the intracellular. MNXR62389_i (EC 2.1.1.197), no gene assigned.
- H(+) + S-adenosyl-L-homocysteine + a protein L-β-isoaspartate α-methyl ester ⇌ S-adenosyl-L-methionine + a [protein]-L-β-isoaspartate in the intracellular. MNXR19361_i (EC 2.1.1.77), encoded by MetaCyc_GJDX_335_MONOMER.
- S-adenosyl-L-homocysteine + a methylated methyl acceptor ⇌ S-adenosyl-L-methionine + a demethylated methyl acceptor in the intracellular. MNXR49698_i (EC 2.1.1.-), no gene assigned.
- S-adenosyl-L-homocysteine + precorrin-2(7-) ⇌ S-adenosyl-L-methionine + precorrin-1(8-) in the intracellular. MNXR6043_i (EC 2.1.1.107), encoded by MetaCyc_GJDX_1054_MONOMER.
- H(+) + S-adenosyl-L-homocysteine + precorrin-1(8-) ⇌ S-adenosyl-L-methionine + uroporphyrinogen III(8-) in the intracellular. S-adenosyl-L-methionine:uroporphyrinogen-III C-methyltransferase (EC 2.1.1.107), encoded by MetaCyc_GJDX_1054_MONOMER. KEGG R07237.
- H(+) + 2 S-adenosyl-L-homocysteine + precorrin-2(7-) ⇌ 2 S-adenosyl-L-methionine + uroporphyrinogen III(8-) in the intracellular. MNXR5286_i (EC 2.1.1.107), encoded by MetaCyc_GJDX_1054_MONOMER.
- S-adenosyl-L-homocysteine + N7-methylguanine46 in tRNA ⇌ guanine46 in tRNA + S-adenosyl-L-methionine in the intracellular. MNXR24845_i (EC 2.1.1.33), encoded by MetaCyc_GJDX_1205_MONOMER.
- 2 H(+) + 2-iminoacetate + 5'-deoxyadenosine + L-methionine zwitterion + 4-methylphenol + an oxidized electron acceptor ⇌ S-adenosyl-L-methionine + AH2 + L-tyrosine zwitterion in the intracellular. MNXR57578_i (EC 4.1.99.19), no gene assigned.
- H2O + hydroxylamine + an oxidized electron acceptor ⇌ NH4(+) + AH2 + dioxygen in the intracellular. ammonia monooxygenase (EC 1.14.99.39), no gene assigned. KEGG R09519.
- H(+) + NH4(+) ⇌ NH4(+) in the intracellular. MNXR24226_i, no gene assigned.
- H(+) + 2-iminoacetate + H2O ⇌ NH4(+) + glyoxylate in the intracellular. MNXR62931_i (EC 1.4.3.19), no gene assigned.
- 4 H(+) + H2O + 4 porphobilinogen(1-) ⇌ 4 H(+) + 4 NH4(+) + hydroxymethylbilane in the intracellular. MNXR37222_i (EC 2.5.1.61), encoded by MetaCyc_GJDX_469_MONOMER.
- H2O + uroporphyrinogen III(8-) ⇌ hydroxymethylbilane in the intracellular. MNXR32575_i (EC 4.2.1.75), encoded by MetaCyc_GJDX_715_MONOMER.
- H(+) + 2-iminoacetate + hydrogen peroxide ⇌ glycine + dioxygen in the intracellular. MNXR22261_i (EC 1.4.3.19), encoded by MetaCyc_GJDX_542_MONOMER.
- S-alkyl-L-cysteine + glycine ⇌ a [Cys-Gly]-S-conjugate + H2O in the intracellular. MNXR36124_i (EC 3.4.11.2), encoded by MetaCyc_GJDX_1277_MONOMER.
- H2O + 4-hydroxy-2-nonenal-[Cys-Gly] conjugate ⇌ glycine + 4-hydroxy-2-nonenal-[L-Cys] conjugate in the intracellular. MNXR63160_i (EC 3.4.11.2), no gene assigned.
- 2 Fe(2+) + 2 dioxygen ⇌ 2 Fe(3+) + 2 superoxide in the intracellular. MNXR22215_i, no gene assigned.
- H(+) + Fe(2+) + hydrogen peroxide ⇌ Fe(3+) + H2O + hydroxyl in the intracellular. MNXR62621_i, no gene assigned.
- H(+) + 8-oxo-dGTP ⇌ dGTP(3-) + hydroxyl in the intracellular. MNXR62372_i, no gene assigned.
- H(+) + 8-oxo-GTP ⇌ GTP + hydroxyl in the intracellular. MNXR62371_i, no gene assigned.
- 2 H(+) + 2 superoxide ⇌ hydrogen peroxide + dioxygen in the intracellular. superoxide:superoxide oxidoreductase (EC 1.15.1.1), encoded by MetaCyc_GJDX_809_MONOMER or MetaCyc_GJDX_1270_MONOMER. KEGG R00275.
- 2-iminoacetate + C15815 + L-tyrosine zwitterion ⇌ 4-methyl-5-(2-phosphonatooxyethyl)thiazole(2-) in the intracellular. R07465, encoded by NMC2052. KEGG R07465.
- 4-methyl-5-(2-phosphonatooxyethyl)thiazole(2-) ⇌ C15815 + 1-deoxy-D-xylulose 5-phosphate(2-) + L-tyrosine zwitterion in the intracellular. R07464, encoded by NMC2052. KEGG R07464.
- formate + propanoyl-CoA ⇌ CoA + 2-oxobutanoate in the intracellular. MNXR61996_i (EC 2.3.1.-), no gene assigned.
- diphosphate(3-) + RNA ⇌ RNA + ribonucleoside triphosphate in the intracellular. MNXR14612_i (EC 2.7.7.48, 2.7.7.6), encoded by MetaCyc_GJDX_125_MONOMER or MetaCyc_GJDX_126_MONOMER or MetaCyc_GJDX_160_MONOMER or MetaCyc_GJDX_1493_MONOMER.
- RNA + ribonucleoside diphosphate ⇌ RNA + phosphate in the intracellular. MNXR17217_i (EC 2.7.7.56, 2.7.7.8), encoded by MetaCyc_GJDX_697_MONOMER or MetaCyc_GJDX_1097_MONOMER or MetaCyc_GJDX_1347_MONOMER.
- RNA + H2O ⇌ a 3' phosphooligonucleotide + nucleoside 3'-phosphate in the intracellular. MNXR61660_i (EC 3.1.27.1, 3.1.27.5), encoded by MetaCyc_GJDX_1061_MONOMER.
- H2O + a nucleoside 2',3'-cyclic phosphate ⇌ H(+) + nucleoside 3'-phosphate in the intracellular. Nucleoside-2',3'-cyclic-phosphate 3'-nucleotidohydrolase (EC 3.1.4.16), encoded by MetaCyc_GJDX_1097_MONOMER. KEGG R03423.
- H(+) + ATP + ribonucleoside diphosphate ⇌ ribonucleoside triphosphate + ADP in the intracellular. ATP:nucleoside-diphosphate phosphotransferase (EC 2.7.4.6), encoded by MetaCyc_GJDX_1185_MONOMER. KEGG R00331.
- H(+) + diphosphate(3-) + GTP ⇌ H(+) + guanosine 3'-diphosphate 5'-triphosphate + H2O in the intracellular. MNXR63945_i (EC 3.1.7.2), encoded by MetaCyc_GJDX_1492_MONOMER.
- diphosphate(3-) + AMP + a (R)-2-hydroxy straight chain 2,3,4-saturated fatty acyl CoA ⇌ CoA + ATP + a (R)-2-hydroxy straight chain 2,3,4-saturated fatty acid in the intracellular. MNXR64146_i (EC 6.2.1.-), no gene assigned.
- H2O + dATP ⇌ H(+) + diphosphate(3-) + dAMP in the intracellular. MNXR3900_i (EC 3.6.1.-), encoded by MetaCyc_GJDX_570_MONOMER.
- a 2-methyl branched 2,3,4-saturated fatty acid: + CoA + ATP ⇌ a 2-methyl branched 2,3,4-saturated fatty acyl-CoA: + diphosphate(3-) + AMP in the intracellular. RXN66-483, encoded by MetaCyc_GJDX_1388_MONOMER.
- diphosphate(3-) + AMP + linoleoyl-CoA(4-) ⇌ CoA + linoleate + ATP in the intracellular. MNXR2015_i (EC 6.2.1.3), encoded by MetaCyc_GJDX_1388_MONOMER.
- diphosphate(3-) + AMP + a 3-methyl-branched 2,3,4-saturated fatty acyl-CoA ⇌ CoA + ATP + a 3-methyl-branched 2,3,4-saturated fatty acid in the intracellular. MNXR64141_i (EC 6.2.1.-), encoded by MetaCyc_GJDX_1388_MONOMER.
- diphosphate(3-) + AMP + acyl-CoA ⇌ CoA + ATP + oleate in the intracellular. MNXR22988_i (EC 6.2.1.3), encoded by MetaCyc_GJDX_1388_MONOMER.
- H2O + an all-trans-retinyl ester ⇌ oleate + all-trans-retinol in the intracellular. MNXR22237_i (EC 3.1.1.1), encoded by MetaCyc_GJDX_1183_MONOMER.
- diphosphate(3-) + AMP + oleoyl-CoA(4-) ⇌ CoA + ATP + oleate in the intracellular. MNXR2010_i (EC 6.2.1.3), encoded by MetaCyc_GJDX_1388_MONOMER.
- diphosphate(3-) + AMP + 3-[(3aS,4S,7aS)-7a-methyl-1,5-dioxo-octahydro-1H-inden-4-yl]propanoyl-CoA ⇌ CoA + ATP + 9,17-dioxo-1,2,3,4,10,19-hexanorandrostan-5-oate in the intracellular. MNXR22341_i (EC 6.2.1.3), encoded by MetaCyc_GJDX_1388_MONOMER.
- diphosphate(3-) + AMP + α-linolenoyl-CoA ⇌ CoA + ATP + alpha-linolenate in the intracellular. MNXR55347_i (EC 6.2.1.3), encoded by MetaCyc_GJDX_1388_MONOMER.
- 2 H(+) + 3-oxocholest-4-en-26-oate + CoA + ATP ⇌ diphosphate(3-) + AMP + 3-oxocholest-4-en-26-oyl-CoA in the intracellular. MNXR62670_i (EC 6.2.1.3), encoded by MetaCyc_GJDX_1388_MONOMER.
- diphosphate(3-) + AMP + eicosapentaenoyl-CoA ⇌ CoA + all-cis-5,8,11,14,17-icosapentaenoate + ATP in the intracellular. MNXR62726_i (EC 6.2.1.3), encoded by MetaCyc_GJDX_1388_MONOMER.
- caprate + CoA + ATP ⇌ diphosphate(3-) + AMP + decanoyl-CoA in the intracellular. MNXR1994_i (EC 6.2.1.3), no gene assigned.
- diphosphate(3-) + AMP + octanoyl-CoA(4-) ⇌ CoA + ATP + octanoate in the intracellular. MNXR2041_i (EC 6.2.1.2, 6.2.1.3), no gene assigned.
- phytenate: C20H37O2 + ATP + CoA ⇌ phytenoyl-CoA: C41H68N7O17P3S + AMP + diphosphate(3-) in the intracellular. RXN66-480, encoded by MetaCyc_GJDX_1388_MONOMER.
- pristanate + CoA + ATP ⇌ pristanoyl-CoA + diphosphate(3-) + AMP in the intracellular. RXN66-484, no gene assigned.
- diphosphate(3-) + (Z)-15-tetracosenoyl-CoA + AMP ⇌ CoA + ATP + nervonate in the intracellular. MNXR55353_i (EC 6.2.1.3), encoded by MetaCyc_GJDX_1388_MONOMER.
- a biotinylated [BCCP monomer] + diphosphate(3-) + AMP ⇌ a [biotin-carboxyl-carrier protein monomer] + ATP + biotin in the intracellular. MNXR20176_i (EC 6.3.4.15), no gene assigned.
- diphosphate(3-) + a uridylylated PII protein ⇌ a PII protein + UTP (3-) in the intracellular. MNXR24870_i (EC 2.7.7.59), encoded by MetaCyc_GJDX_1063_MONOMER.
- pyruvate + hydroxylamine ⇌ H2O + pyruvate oxime in the intracellular. MNXR22557_i, no gene assigned.
- pyruvate + an electron-transfer-related quinol ⇌ an electron-transfer-related quinone + (R)-lactate in the intracellular. MNXR49244_i (EC 1.1.5.-), encoded by MetaCyc_GJDX_958_MONOMER.
- (6S)-5,6,7,8-tetrahydrofolate + N-formylmethionyl-tRNA(fMet) ⇌ 10-formyltetrahydrofolate(2-) + L-methionyl-tRNA(fMet) in the intracellular. MNXR62026_i (EC 2.1.2.9), encoded by MetaCyc_GJDX_101_MONOMER.
- a cis-3-enoyl-CoA ⇌ a trans-2-enoyl-CoA in the intracellular. MNXR20332_i (EC 5.3.3.8), no gene assigned.
- 2 a biotinylated [BCCP monomer] ⇌ a biotinylated [BCCP dimer] in the intracellular. MNXR22800_i, no gene assigned.
- H2O + cis-aconitate(3-) ⇌ D-threo-isocitrate(3-) in the intracellular. MNXR444_i (EC 4.2.1.3), encoded by MetaCyc_GJDX_1405_MONOMER or MetaCyc_GJDX_1632_MONOMER.
- citrate ⇌ D-threo-isocitrate(3-) in the intracellular. RXN-14047, encoded by MetaCyc_GJDX_1405_MONOMER or MetaCyc_GJDX_1632_MONOMER.
- (5-hydroxyindol-3-yl)acetaldehyde + L-cysteine zwitterion ⇌ 5-hydroxyindole thiazolidine carboxylate + H2O in the intracellular. MNXR21031_i, no gene assigned.
- H(+) + HSO(3)(-) ⇌ HSO(3)(-) in the intracellular. MNXR23192_i, no gene assigned.
- thioredoxin + ribonucleoside diphosphate ⇌ thioredoxin disulfide + H2O + 2'-deoxyribonucleoside diphosphate in the intracellular. 2'-Deoxyribonucleoside diphosphate:oxidized-thioredoxin 2'-oxidoreductase (EC 1.17.4.1), encoded by MetaCyc_GJDX_1168_MONOMER or MetaCyc_GJDX_1170_MONOMER. KEGG R04294.